Inositol phosphate metabolism in Cronobacter sakazakii 680
Subsystem of AGORA2 Cronobacter sakazakii 680, a genome-scale metabolic model of Cronobacter sakazakii 680, version 2.01. It holds 15 reactions and 12 genes.

1. 2-Inosose dehydratase, EC 4.2.1.44
   2-Inosose → D-2,3-Diketo 4-deoxy-epi-inositol + H2O  (cytosol)
   Genes: BN126_RS16960

2. D-2,3-Diketo 4-deoxy-epi-inositol dehydratase, EC 3.7.1
   D-2,3-Diketo 4-deoxy-epi-inositol + H2O → 2-deoxy-5-keto-D-gluconic acid + H+  (cytosol)
   Genes: BN126_RS16950

3. 5-deoxy-glucuronate isomerase (EC 5.3.1.-), EC 5.3.1.30
   5-Deoxy glucuronic acid ⇌ 2-deoxy-5-keto-D-gluconic acid  (cytosol)
   Genes: BN126_RS01360 or iolB [WP_007901727.1]

4. 2-Deoxy-5-Keto-D-gluconate kinase, EC 2.7.1.92
   ATP + 2-deoxy-5-keto-D-gluconic acid → ADP + 6-phosphonato-5-dehydro-2-deoxy-D-gluconate(3-) + H+  (cytosol)
   Genes: (BN126_RS01360 or iolB [WP_007901727.1]) and unknown gene

5. D-2,3-Dikety 4-deoxy-epi-inisitol dehydratase, EC 3.7.1.22
   D-2,3-Diketo 4-deoxy-epi-inositol + H2O → 5-Deoxy glucuronic acid + H+  (cytosol)
   Genes: BN126_RS16950

6. 1-Phosphatidyl-1D-Myo-Inositol-3, 4-Bisphosphate 4-Phosphohydrolase, EC 3.1.3.66
   H2O + 1-phosphatidyl-1D-myo-inositol 3,4-bisphosphate(5-) → 1-phosphatidyl-1D-myo-inositol 3-phosphate(3-) + phosphate  (cytosol)
   Genes: BN126_RS17635

7. Phosphatidylinositol-3, 4, 5-Trisphosphate 3-Phosphatase, EC 3.1.3.67
   H2O + 1-phosphatidyl-1D-myo-inositol 3,4-bisphosphate(5-) → 1-phosphatidyl-1D-myo-inositol 4-phosphate(3-) + phosphate  (cytosol)
   Genes: WP_029038971.1

8. ATP:1-phosphatidyl-1D-myo-inositol-4-phosphate 5-phosphotransferase
   ATP + 1-phosphatidyl-1D-myo-inositol 4-phosphate(3-) ⇌ ADP + H+ + phosphatidylinositol 4,5-bisphosphate  (cytosol)
   Genes: aroL [WP_007902263.1]

9. Inositol-1, 3-Bisphosphate 3-Phosphatase, EC 3.1.3.64
   H2O + 1D-myo-Inositol 1,3-bisphosphate → 1D-myo-inositol 1-phosphate(2-) + phosphate  (cytosol)
   Genes: WP_029038971.1

10. Myo-Inositol 1-Phosphatase, EC 3.1.3.25
   H2O + 1D-myo-inositol 1-phosphate(2-) → myo-inositol + phosphate  (cytosol)
   Genes: BN126_RS06460

11. Inositol-1, 4, 5-Trisphosphate 3-Kinase
   ATP + 1D-myo-inositol 1,4,5-trisphosphate(6-) → ADP + H+ + 1D-myo-inositol 1,3,4,5-tetrakisphosphate(8-)  (cytosol)
   Genes: BN126_RS05440 or lpxK [WP_007898156.1]

12. Inositol-3, 4-Bisphosphate 4-Phosphatase, EC 3.1.3.66
   H2O + 1D-myo-Inositol 3,4-bisphosphate → 1D-myo-inositol 3-phosphate(2-) + phosphate  (cytosol)
   Genes: BN126_RS17635

13. Myo-Inositol 3-Phosphatase, EC 3.1.3.25
   H2O + 1D-myo-inositol 3-phosphate(2-) → myo-inositol + phosphate  (cytosol)
   Genes: BN126_RS06460

14. Myo-Inositol 4-Phosphatase, EC 3.1.3.25
   H2O + 1D-myo-inositol 4-phosphate(2-) → myo-inositol + phosphate  (cytosol)
   Genes: BN126_RS06460

15. myo-Inositol-hexakisphosphate 6-phosphohydrolase
   H2O + myo-inositol hexakisphosphate(12-) ⇌ myo-inositol 1,3,4,5,6-pentakisphosphate(10-) + phosphate  (cytosol)
   Genes: serB [WP_029039371.1] or BN126_RS19725